De Novo Triacylglycerol Biosynthesis TG(14:0/14:1(9Z)/20:3(8Z,11Z,14Z)) (SMP0032412, PW033311)

Organism: Homo sapiens
Category: Metabolic

Summary
A triglyceride (TG, triacylglycerol, TAG, or triacylglyceride) is an ester derived from glycerol and three fatty acids. Triglycerides are the main constituents of body fat in humans and other animals, as well as vegetable fat. They are also present in the blood to enable the bidirectional transference of adipose fat and blood glucose from the liver, and are a major component of human skin oils. (Wikipedia) De novo biosynthesis of triglycerides is also known as the phosphatidic acid pathway, and it is mainly associated with the liver and adipose tissue. All membrane-localized enzymes are coloured dark green in the image. First, dihydroxyacetone phosphate (or glycerone phosphate) from glycolysis is used by the cytosolic enzyme glycerol-3-phosphate dehydrogenase [NAD(+)] to synthesize sn-glycerol 3-phosphate. Second, the mitochondrial outer membrane enzyme glycerol-3-phosphate acyltransferase esterifies an acyl-group to the sn-1 position of sn-glycerol 3-phosphate to form 1-acyl-sn-glycerol 3-phosphate (lysophosphatidic acid or LPA). The next three steps are localized to the endoplasmic reticulum membrane. The enzyme 1-acyl-sn-glycerol-3-phosphate acyltransferase converts LPA into phosphatidic acid (1,2-diacyl-sn-glycerol 3-phosphate) by esterifying an acyl-group to the sn-2 position of the glycerol backbone. Next, magnesium-dependent phosphatidate phosphatase catalyzes the conversion of phosphatidic acid into diacylglycerol. Last, the enzyme diacylglycerol O-acyltransferase synthesizes triacylglycerol from diacylglycerol and a fatty acyl-CoA.

Proteins
Glycerol-3-phosphate acyltransferase 1, mitochondrial (GPAM, Q9HCL2); Glycerol-3-phosphate dehydrogenase [NAD(+)], cytoplasmic (GPD1, P21695); 1-acyl-sn-glycerol-3-phosphate acyltransferase alpha (AGPAT1, Q99943); Diacylglycerol O-acyltransferase 1 (DGAT1, O75907); Phosphatidate phosphatase LPIN1 (LPIN1, Q14693)

Metabolites
Coenzyme A; DG(14:0/14:1(9Z)/0:0); Dihomo-gamma-Linolenoyl-CoA; Dihydroxyacetone phosphate; Glycerol 3-phosphate; Hydrogen Ion; LPA(14:0/0:0); Myristoleoyl-CoA; NAD; NADH; PA(14:0/14:1(9Z)); Phosphate; TG(14:0/14:1(9Z)/20:3(8Z,11Z,14Z)); Tetradecanoyl-CoA; Water

Reactions and transport
1. NADH + Dihydroxyacetone phosphate + Hydrogen Ion => NAD + Glycerol 3-phosphate; catalyst: Glycerol-3-phosphate dehydrogenase [NAD(+)], cytoplasmic (GPD1)
2. Tetradecanoyl-CoA + Glycerol 3-phosphate => Coenzyme A + LPA(14:0/0:0); catalyst: Glycerol-3-phosphate acyltransferase 1, mitochondrial (GPAM)
3. LPA(14:0/0:0) + Myristoleoyl-CoA => Coenzyme A + PA(14:0/14:1(9Z)); catalyst: 1-acyl-sn-glycerol-3-phosphate acyltransferase alpha (AGPAT1)
4. PA(14:0/14:1(9Z)) + Water => DG(14:0/14:1(9Z)/0:0) + Phosphate; catalyst: Phosphatidate phosphatase LPIN1 (LPIN1)
5. Dihomo-gamma-Linolenoyl-CoA + DG(14:0/14:1(9Z)/0:0) => Coenzyme A + TG(14:0/14:1(9Z)/20:3(8Z,11Z,14Z)); catalyst: Diacylglycerol O-acyltransferase 1 (DGAT1)

Linked pathways
Glycolysis via Dihydroxyacetone phosphate

References
PMID 18238778, PMID 21873652, PMID 16214399, PMID 8944226, PMID 24549054, PMID 7772607, PMID 14702039, PMID 17974005